Tryptophan metabolism in an organism or community that the file does not name
Subsystem of HepG2model_modified (SysBioChalmers/EnzymeConstrained_humanModels), a genome-scale metabolic model of an organism or community that the file does not name. It holds 9 reactions and 15 genes.

- crotonyl-CoA + H2O -> (S)-3-hydroxybutyryl-CoA in the mitochondria. HMR_3164 (EC 4.2.1.17), encoded by HADHA or ECHS1.
- (S)-3-hydroxybutyryl-CoA + NAD+ -> acetoacetyl-CoA + H+ + NADH in the mitochondria. HMR_3166 (EC 1.1.1.35, 1.1.1.211), encoded by HSD17B10 or HADHA or HADH.
- acetoacetyl-CoA + CoA <-> 2 acetyl-CoA in the mitochondria. HMR_3885 (EC 2.3.1.9), encoded by ACAT1.
- 2-amino-3-carboxymuconate semialdehyde -> H2O + quinolinate in the cytosol. HMR_4250, no gene assigned.
- 3-hydroxy-L-kynurenine -> 3-hydroxykynurenamine + CO2 in the cytosol. HMR_8091 (EC 4.1.1.28), encoded by DDC.
- 3-hydroxykynurenamine + O2 -> 4,8-dihydroxyquinoline + H2O2 + NH3 in the cytosol. HMR_8092 (EC 1.4.3.4), encoded by MAOB or MAOA.
- H2O + indole-3-acetaldehyde + NAD+ -> H+ + indoleacetate + NADH in the mitochondria. HMR_8563 (EC 1.2.1.4, 1.2.1.5), encoded by ALDH2 or ALDH1B1 or ALDH7A1.
- AKG + kynurenine -> 4-(2-aminophenyl)-2,4-dioxobutanoate + glutamate in the cytosol. HMR_8564 (EC 2.6.1.7), encoded by AADAT or CCBL2 or CCBL1.
- H+ + melatonin + NADPH + O2 -> 6-hydroxymelatonin + H2O + NADP+ in the cytosol. HMR_8566 (EC 1.14.14.1), encoded by CYP1A1.

Genes: HADHA, ECHS1, HSD17B10, HADH, ACAT1, DDC, MAOB, MAOA, ALDH2, ALDH1B1, ALDH7A1, AADAT, CCBL2, CCBL1, CYP1A1